Organism: Mus musculus
Category: Metabolic

## Description
A triglyceride (TG, triacylglycerol, TAG, or triacylglyceride) is an ester derived from glycerol and three fatty acids. Triglycerides are the main constituents of body fat in humans and other animals, as well as vegetable fat. They are also present in the blood to enable the bidirectional transference of adipose fat and blood glucose from the liver, and are a major component of human skin oils (Wikipedia). De novo biosynthesis of triglycerides is also known as the phosphatidic acid pathway, and it is mainly associated with the liver and adipose tissue. All membrane-localized enzymes are coloured dark green in the image. First, dihydroxyacetone phosphate (or glycerone phosphate) from glycolysis is used by the cytosolic enzyme glycerol-3-phosphate dehydrogenase [NAD(+)] to synthesize sn-glycerol 3-phosphate. Second, the mitochondrial outer membrane enzyme glycerol-3-phosphate acyltransferase esterifies an acyl-group to the sn-1 position of sn-glycerol 3-phosphate to form 1-acyl-sn-glycerol 3-phosphate (lysophosphatidic acid or LPA). The next three steps are localized to the endoplasmic reticulum membrane. The enzyme 1-acyl-sn-glycerol-3-phosphate acyltransferase converts LPA into phosphatidic acid (1,2-diacyl-sn-glycerol 3-phosphate) by esterifying an acyl-group to the sn-2 position of the glycerol backbone. Next, magnesium-dependent phosphatidate phosphatase catalyzes the conversion of phosphatidic acid into diacylglycerol. Last, the enzyme diacylglycerol O-acyltransferase synthesizes triacylglycerol from diacylglycerol and a fatty acyl-CoA.

## Proteins
Diacylglycerol O-acyltransferase 1 (Dgat1, Q9Z2A7); Glycerol-3-phosphate acyltransferase 1, mitochondrial (Gpam, Q61586); Phosphatidate phosphatase LPIN1 (Lpin1, Q91ZP3); 1-acyl-sn-glycerol-3-phosphate acyltransferase beta (Agpat2, Q8K3K7); Glycerol-3-phosphate dehydrogenase [NAD(+)], cytoplasmic (Gpd1, P13707)

## Metabolites
Coenzyme A; DG(i-20:0/15:0/0:0); Dihydroxyacetone phosphate; Glycerol 3-phosphate; Hydrogen Ion; Isoeicosanoyl-CoA; LPA(i-20:0/0:0); NAD; NADH; PA(i-20:0/15:0); Pentadecanoyl-CoA; Phosphate; Stearoyl-CoA; TG(i-20:0/15:0/18:0); Water

## Reactions
1. NADH + Dihydroxyacetone phosphate + Hydrogen Ion => NAD + Glycerol 3-phosphate; catalyst: Glycerol-3-phosphate dehydrogenase [NAD(+)], cytoplasmic (Gpd1)
2. Isoeicosanoyl-CoA + Glycerol 3-phosphate => Coenzyme A + LPA(i-20:0/0:0); catalyst: Glycerol-3-phosphate acyltransferase 1, mitochondrial (Gpam)
3. Transport: LPA(i-20:0/0:0) [Mitochondrial Outer Membrane] => LPA(i-20:0/0:0) [Endoplasmic Reticulum Membrane]
4. LPA(i-20:0/0:0) + Pentadecanoyl-CoA => Coenzyme A + PA(i-20:0/15:0); catalyst: 1-acyl-sn-glycerol-3-phosphate acyltransferase beta (Agpat2)
5. Water + PA(i-20:0/15:0) => DG(i-20:0/15:0/0:0) + Phosphate; catalyst: Phosphatidate phosphatase LPIN1 (Lpin1)
6. Stearoyl-CoA + DG(i-20:0/15:0/0:0) => Coenzyme A + TG(i-20:0/15:0/18:0); catalyst: Diacylglycerol O-acyltransferase 1 (Dgat1)

## Linked pathways
Glycolysis via Dihydroxyacetone phosphate

Pathway: De Novo Triacylglycerol Biosynthesis TG(i-20:0/15:0/18:0) (SMP0103763, PW104803)